One subsystem of cleanWorkspace (franciscozorrilla/Chalmers-iGEM2018), a genome-scale metabolic model of an organism or community that the file does not name: 11 reactions and 19 genes.

1. 3,4-dihydroxy-2-butanone-4-phosphate synthase, EC 4.1.99.12
   D-ribulose 5-phosphate -> 2-hydroxy-3-oxobutyl phosphate + formate + H+  (system)
   Genes: KQC44522.1
   Note: Included by getModelFromHomology

2. riboflavin synthase, EC 2.5.1.78
   2-hydroxy-3-oxobutyl phosphate + 5-amino-6-(D-ribitylamino)uracil -> 6,7-dimethyl-8-(1-D-ribityl)lumazine + 2 H2O + phosphate  (system)
   Genes: KQC41268.1
   Note: Included by getModelFromHomology

3. riboflavin synthase, EC 2.5.1.9
   2 6,7-dimethyl-8-(1-D-ribityl)lumazine -> 5-amino-6-(D-ribitylamino)uracil + riboflavin  (system)
   Genes: KQC45653.1
   Note: Included by getModelFromHomology

4. riboflavin kinase, EC 2.7.1.26
   ATP + riboflavin -> ADP + FMN + H+  (system)
   Genes: KQC44748.1
   Note: Included by getModelFromHomology

5. acid phosphatase (secreted), EC 3.1.3.2
   FMN + H2O -> phosphate + riboflavin  (system)
   Genes: KQC43362.1 or KQC43365.1 or KQC44207.1 or KQC44986.1 or KQC45504.1 or KQC45505.1 or KQC45778.1 or KQC45812.1
   Note: Included by getModelFromHomology

6. FMN adenylyltransferase, EC 2.7.7.2
   ATP + FMN + H+ -> diphosphate + FAD  (system)
   Genes: KQC45002.1 or KQC45824.1
   Note: Included by getModelFromHomology

7. GTP cyclohydrolase II, EC 3.5.4.25
   GTP + 3 H2O -> 2,5-diamino-4-hydroxy-6-(5-phosphoribosylamino)pyrimidine + diphosphate + formate + 2 H+  (system)
   Genes: KQC45387.1
   Note: Included by getModelFromHomology

8. 2,5-diamino-6-ribosylamino-4(3H)-pyrimidinone 5'-phosphate reductase (NADPH), EC 1.1.1.302
   2,5-diamino-4-hydroxy-6-(5-phosphoribosylamino)pyrimidine + H+ + NADPH -> 2,5-diamino-6-(5-phosphono)ribitylamino-4(3H)-pyrimidinone + NADP(+)  (system)
   Genes: KQC45559.1
   Note: Included by getModelFromHomology

9. 2,5-diamino-6-ribitylamino-4(3H)-pyrimidinone 5'-phosphate deaminase, EC 3.5.4.26, 5.4.99.28
   2,5-diamino-6-(5-phosphono)ribitylamino-4(3H)-pyrimidinone + H+ + H2O -> 5-amino-6-(5-phosphoribitylamino)uracil + ammonium  (system)
   Genes: KQC41198.1 or KQC43728.1 or KQC44995.1
   Note: Included by getModelFromHomology

10. thiamin diphosphatase, EC 3.1.3.2
   2 H2O + TDP -> H+ + 2 phosphate + thiamine  (system)
   Genes: KQC43362.1 or KQC43365.1 or KQC44207.1 or KQC44986.1 or KQC45504.1 or KQC45505.1 or KQC45778.1 or KQC45812.1
   Note: Included by getModelFromHomology

11. thiamin phosphatase, EC 3.1.3.2
   H2O + TMP -> phosphate + thiamine  (system)
   Genes: KQC43362.1 or KQC43365.1 or KQC44207.1 or KQC44986.1 or KQC45504.1 or KQC45505.1 or KQC45778.1 or KQC45812.1
   Note: Included by getModelFromHomology

Subsystem: Riboflavin metabolism